The Consensus Genome-Scale Metabolic Model of Yeast (hongzhonglu/digital_cell_course): Fructose and mannose metabolism
Organism: Saccharomyces cerevisiae S288C
7 reactions and 7 genes.

- D-mannose 1-phosphate + GTP + H+ -> diphosphate + GDP-alpha-D-mannose in the cytoplasm. mannose-1-phosphate guanylyltransferase (EC 2.7.7.13), encoded by PSA1 [YDL055C].
- D-mannose 1-phosphate <-> D-mannose 6-phosphate in the cytoplasm. phosphomannomutase (EC 5.4.2.8), encoded by SEC53 [YFL045C].
- D-mannose 6-phosphate <-> D-fructose 6-phosphate in the cytoplasm. mannose-6-phosphate isomerase (EC 5.3.1.8), encoded by PMI40 [YER003C]. alternative MetaNetX ID MNXR124423 (PR #220)
- ATP + D-fructose 1-phosphate -> ADP + D-fructose 1,6-bisphosphate + H+ in the cytoplasm. fructose-1-phosphate kinase, no gene assigned.
- ATP + beta-D-Fructose 6-phosphate -> ADP + beta-D-fructose 2,6-bisphosphate + H+ in the cytoplasm. ATP:D-fructose-6-phosphate 2-phosphotransferase (EC 2.7.1.105, 3.1.3.46), encoded by YLR345W. added after new annotation (PR #142)
- beta-D-fructose 2,6-bisphosphate + H2O -> D-fructose 6-phosphate + phosphate in the cytoplasm. fructose-2,6-bisphosphate 2-phosphatase (EC 3.1.3.46), encoded by YLR345W or FBP26 [YJL155C].
- ATP + D-glyceraldehyde -> ADP + glyceraldehyde 3-phosphate + H+ in the cytoplasm. D-glyceraldehyde kinase (EC 2.7.1.28), encoded by DAK1 [YML070W] or DAK2 [YFL053W]. New rxns from databases curation (PR #304)